Ubiquinone and other terpenoid-quinone biosynthesis in Helicobacter pylori Hp H 29
Subsystem of AGORA2 Helicobacter pylori Hp H 29, a genome-scale metabolic model of Helicobacter pylori Hp H 29, version 2.01. It holds 19 reactions and 8 genes.
Reactions are grouped by the subsystem they have in other AGORA2 strains.

reaction | equation | compartment | EC | gene rule | PMID
S-adenosylmethione:2-demthylmenaquinone methyltransferase (menaquinone 8) | 2-Demethylmenaquinone 8 + S-Adenosyl-L-methionine <-> S-Adenosyl-L-homocysteine + H+ + Menaquinone 8 | cytoplasm | - | 992042.3.1552.peg | -
Chorismate dehydratase | chorismate -> 3-[(1-Carboxyvinyl)oxy]benzoate + H2O | cytoplasm | - | 992042.3.856.peg | -
Aminodeoxyfutalosine synthase | 3-[(1-Carboxyvinyl)oxy]benzoate + S-Adenosyl-L-methionine + H2O -> 6-Amino-6-deoxyfutalosine + Bicarbonate + L-methionine | cytoplasm | - | 992042.3.731.peg | -
Aminodeoxyfutalosine deaminase | 6-Amino-6-deoxyfutalosine + H2O -> Futalosinate + Ammonium | cytoplasm | - | 992042.3.174.peg | -
Futalosine hydrolase | Futalosinate + H2O -> Dehypoxanthine futalosinate + Hypoxanthine | cytoplasm | - | 992042.3.174.peg | -
Dehypoxanthine futalosine:S-adenosyl-L-methionine oxidoreductase (cyclizing) | S-Adenosyl-L-methionine + Dehypoxanthine futalosinate -> Cyclic dehypoxanthine futalosine + 5-Deoxyadenosine + H+ + L-methionine | cytoplasm | - | 992042.3.733.peg | -
1,4-dihydroxy-6-naphthoate synthase (predicted reaction) | Cyclic dehypoxanthine futalosine -> 1,4-dihydroxy-6-naphthoate + D-Glyceraldehyde | cytoplasm | - | 992042.3.243.peg | -
1,4-dihydroxy-6-naphthoate octaprenyltransferase (predicted reaction) | 1,4-dihydroxy-6-naphthoate + H+ + all-trans-Octaprenyl diphosphate -> 2-Demethylmenaquinol 8 + CO2 + Diphosphate | cytoplasm | - | 992042.3.1008.peg or 992042.3.1638.peg | -
S-adenosylmethione:2-demthylmenaquinole methyltransferase (menaquinone 8) | 2-Demethylmenaquinol 8 + S-Adenosyl-L-methionine -> S-Adenosyl-L-homocysteine + H+ + Menaquinol 8 | cytoplasm | 2.1.1.163 | - | -
Aminodeoxyfutalosine nucleosidase | 6-Amino-6-deoxyfutalosine + H2O -> Adenine + Dehypoxanthine futalosinate + H+ | cytoplasm | - | 992042.3.174.peg | -
Chorismate pyruvate lyase | chorismate -> 4-hydroxybenzoate + Pyruvate | cytoplasm | 4.1.3.40 | - | -
Hydroxybenzoate octaprenyltransferase | 4-hydroxybenzoate + all-trans-Octaprenyl diphosphate -> 3-Octaprenyl-4-hydroxybenzoate + Diphosphate | cytoplasm | 2.5.1.39 | - | -
Octaprenyl-hydroxybenzoate decarboxylase | 3-Octaprenyl-4-hydroxybenzoate + H+ -> 2-Octaprenylphenol + CO2 | cytoplasm | 4.1.1.- | - | -
2-Octaprenylphenol hydroxylase (anaerobic) | 2-Octaprenylphenol + 2 ATP + 3 H2O + NAD+ -> 2-Octaprenyl-6-hydroxyphenol + 2 ADP + 3 H+ + NADH + 2 phosphate | cytoplasm | - | - | -
2-octaprenyl-6-hydroxyphenol methylase | 2-Octaprenyl-6-hydroxyphenol + S-Adenosyl-L-methionine -> 2-Octaprenyl-6-methoxyphenol + S-Adenosyl-L-homocysteine + H+ | cytoplasm | 2.1.1.222, 2.1.1.64 | - | -
2-octaprenyl-6-methoxyphenol hydroxylase (anaerobic) | 2-Octaprenyl-6-methoxyphenol + 2 ATP + 3 H2O + NAD+ -> 2-Octaprenyl-6-methoxy-1,4-benzoquinol + 2 ADP + 3 H+ + NADH + 2 phosphate | cytoplasm | 1.14.13.- | - | -
2-Octaprenyl-6-methoxy-benzoquinol methylase | 2-Octaprenyl-6-methoxy-1,4-benzoquinol + S-Adenosyl-L-methionine -> 2-Octaprenyl-3-methyl-6-methoxy- 1,4-benzoquinol + S-Adenosyl-L-homocysteine + H+ | cytoplasm | 2.1.1.201 | - | -
2-Octaprenyl-3-methyl-6-methoxy-1,4-benzoquinol hydroxylase (anaerobic) | 2-Octaprenyl-3-methyl-6-methoxy- 1,4-benzoquinol + 2 ATP + 3 H2O + NAD+ -> 2-Octaprenyl-3-methyl-5-hydroxy-6-methoxy-1,4-benzoquinol + 2 ADP + 3 H+ + NADH + 2 phosphate | cytoplasm | 1.14.13.- | - | -
3-Dimethylubiquinonol 3-methyltransferase | 2-Octaprenyl-3-methyl-5-hydroxy-6-methoxy-1,4-benzoquinol + S-Adenosyl-L-methionine -> S-Adenosyl-L-homocysteine + H+ + Ubiquinol-8 | cytoplasm | 2.1.1.64 | - | -